SRR9205717.asm1 (Gibbons-Lab/2021_microbiome_course_data): Pyrimidine metabolism
Organism: an organism or community that the file does not name
21 reactions and 8 genes.
The model file names no subsystems; reactions are grouped by the subsystem or pathway that their identifiers have in BiGG, VMH, KEGG or MetaCyc, so a group may be only a fragment of its pathway.

- DATP + Uridine → DADP + H+ + UMP in the cytosol. DATP:uridine 5'-phosphotransferase (EC 2.7.1.48), encoded by k141_8_62. KEGG R01549; MetaNetX MNXR97177.
- DCMP + H2O + H+ → DUMP + Ammonium in the cytosol. DCMP deaminase (EC 3.5.4.12), encoded by k141_34_38 or k141_37_31. Rhea 22924, 22925; KEGG R01663; MetaNetX MNXR97185.
- DGTP + Uridine → DGDP + H+ + UMP in the cytosol. DGTP:uridine 5'-phosphotransferase (EC 2.7.1.48), encoded by k141_8_62. KEGG R01880; MetaNetX MNXR97351.
- 5,6-dihydrouracil + H2O → N-Carbamoyl-beta-alanine + H+ in the cytosol. Dihydropyrimidinase (EC 3.5.2.2), encoded by k141_41_62. Rhea 16121, 16122; KEGG R02269; MetaNetX MNXR97432.
- N-Carbamoyl-beta-alanine + H2O + 2 H+ → Beta-Alanine + CO2 + Ammonium in the cytosol. Beta-ureidopropionase (EC 3.5.1.6), encoded by k141_113_24. Rhea 11184, 11185; KEGG R00905; MetaNetX MNXR96347.
- DTTP + Uridine → DTDP + H+ + UMP in the cytosol. DTTP:uridine 5'-phosphotransferase (EC 2.7.1.48), encoded by k141_8_62. KEGG R02097; MetaNetX MNXR97811.
- Cytosine + Alpha-D-Ribose 1-phosphate ⇌ Cytidine + Phosphate in the cytosol. Pyrimidine-nucleoside phosphorylase (cytosine) (EC 2.4.2.2), no gene assigned. KEGG R02296; MetaNetX MNXR103376.
- Cytidine + DATP → CMP + DADP + H+ in the cytosol. DATP:cytidine 5'-phosphotransferase (EC 2.7.1.48), encoded by k141_8_62. KEGG R01548; MetaNetX MNXR97172.
- Cytidine + DCTP → CMP + DCDP + H+ in the cytosol. DCTP:cytidine 5'-phosphotransferase (EC 2.7.1.48), encoded by k141_8_62. KEGG R02371; MetaNetX MNXR97200.
- Cytidine + DGTP → CMP + DGDP + H+ in the cytosol. DGTP:cytidine 5'-phosphotransferase (EC 2.7.1.48), encoded by k141_8_62. KEGG R02091; MetaNetX MNXR97326.
- Cytidine + DTTP → CMP + DTDP + H+ in the cytosol. DTTP:cytidine 5'-phosphotransferase (EC 2.7.1.48), encoded by k141_8_62. KEGG R02096; MetaNetX MNXR97808.
- Cytidine + DUTP ⇌ CMP + DUDP + H+ in the cytosol. DUTP:cytidine 5'-phosphotransferase (EC 2.7.1.48), encoded by k141_8_62. KEGG R02372; MetaNetX MNXR97821.
- Cytidine + ITP → CMP + H+ + IDP in the cytosol. ITP:cytidine 5'-phosphotransferase (EC 2.7.1.48), encoded by k141_41_10 or k141_8_62. KEGG R00962; MetaNetX MNXR100885.
- H+ + IDP + Phosphoenolpyruvate → ITP + Pyruvate in the cytosol. Pyruvate kinase(5) (EC 2.7.1.40), encoded by k141_8_293. KEGG R00724; MetaNetX MNXR103374.
- ITP + Uridine → H+ + IDP + UMP in the cytosol. Uridine kinase (ITP:Uridine) (EC 2.7.1.48), encoded by k141_41_10 or k141_8_62. KEGG R00970; MetaNetX MNXR105164.
- Cytidine + UTP → CMP + H+ + UDP in the cytosol. UTP:cytidine 5'-phosphotransferase (EC 2.7.1.48), encoded by k141_8_62. KEGG R00516; MetaNetX MNXR105173.
- CTP + Reduced FMN → DCTP + FMN C17H19N4O9P + H2O in the cytosol. RNTR3_2, encoded by k141_40_28.
- DCTP + Uridine → DCDP + H+ + UMP in the cytosol. DCTP:uridine 5'-phosphotransferase (EC 2.7.1.48), encoded by k141_8_62. KEGG R02327; MetaNetX MNXR97206.
- Reduced FMN + UTP → DUTP + FMN C17H19N4O9P + H2O in the cytosol. RNTR4_2, encoded by k141_40_28.
- DUTP + Uridine → DUDP + H+ + UMP in the cytosol. DUTP:uridine 5'-phosphotransferase (EC 2.7.1.48), encoded by k141_8_62. KEGG R02332; MetaNetX MNXR97823.
- Uridine + UTP → H+ + UDP + UMP in the cytosol. UTP:uridine 5'-phosphotransferase (EC 2.7.1.48), encoded by k141_8_62. KEGG R00967; MetaNetX MNXR105177.